Vitamin B6 metabolism in Thermococcus onnurineus (strain NA1)
Subsystem of Path2Models BMID000000140917, a genome-scale metabolic model of Thermococcus onnurineus (strain NA1). It holds 2 reactions and 4 genes.
The model assigns no subsystems; reactions are grouped by the KEGG pathway of their KEGG reaction, so a group may be only a fragment of its pathway. Arrows are two-way because the pipeline did not curate directions.

1. Pyridoxal 5-phosphate synthase, EC 4.3.3.6
   H(+) + pyridoxal 5'-phosphate + 3 H2O + L-glutamate + phosphate <=> D-ribulose 5-phosphate(2-) + L-glutamine zwitterion + D-glyceraldehyde 3-phosphate  (intracellular)
   Genes: pdxT [TON_1891] or pdxS [TON_1890]
   KEGG R07456

2. O-Phospho-4-hydroxy-L-threonine phospho-lyase (adding water), EC 4.2.3.1
   H2O + 4-(phosphonooxy)-L-threonine <=> 4-hydroxy-L-threonine + phosphate  (intracellular)
   Genes: TON_RS00870 [TON_0166] or thrC [TON_1232] or thrC [TON_1428]
   KEGG R05086